EMBL GEMs Bacteroides nordii CL02T12C05: NAD Metabolism
Organism: Bacteroides nordii CL02T12C05
6 reactions and 5 genes.
The model file names no subsystems; reactions are grouped by the subsystem or pathway that their identifiers have in BiGG, VMH, KEGG or MetaCyc, so a group may be only a fragment of its pathway.

1. Nicotinate-mononucleotide adenylyltransferase (NADS2), EC 6.3.5.1
   ATP + Deamino-NAD+ + L-Glutamine + H2O → AMP + L-Glutamate + H+ + NAD+ + Diphosphate  (cytosol)
   Genes: WP_007484898.1

2. Nicotinamide ribonucleotide phosphohydrolase (NMNHYD), EC 3.1.3.5
   H2O + NMN → Phosphate + N Ribosylnicotinamide C11H15N2O5  (cytosol)
   Genes: surE or WP_007483819.1

3. Purine nucleoside phosphorylase (PNP), EC 2.4.2.1
   Phosphate + N Ribosylnicotinamide C11H15N2O5 ⇌ H+ + Nicotinamide + Alpha-D-Ribose 1-phosphate  (cytosol)
   Genes: K8P02_RS03080 or WP_007487300.1

4. Nucleotide phosphatase (NP1), EC 2.4.2.1
   H+ + Nicotinate + Alpha-D-Ribose 1-phosphate → Phosphate + Nicotinate D-ribonucleoside  (cytosol)
   Genes: WP_007487300.1

5. Nicotinate D-ribonucleotide synthase (ATP) (NICRNS), EC 2.7.1.173
   ATP + Nicotinate D-ribonucleoside → ADP + H+ + Nicotinate D-ribonucleotide  (cytosol)
   Genes: WP_007483819.1

6. 5'-nucleotidase (NT5C), EC 3.1.3.5
   H2O + Nicotinate D-ribonucleotide → Phosphate + Nicotinate D-ribonucleoside  (cytosol)
   Genes: surE